Pathway: Degradation of aromatic compounds - Nitrosospira lacus
KEGG pathway nlc01220
Organism: Nitrosospira lacus (Prokaryotes > Bacteria > Betaproteobacteria > Nitrosospira)
The steps and any description are KEGG's general ones. This genome's genes are matched to them by orthology.
Class: Pathway map

Reactions
* 2-Hydroxymuconate <=> gamma-Oxalocrotonate (R03966, EC 5.3.2.6). Catalysed by 4-oxalocrotonate tautomerase: EBAPG3_009215.
* 2-Hydroxy-5-methyl-cis,cis-muconate <=> 2-Oxo-5-methyl-cis-muconate (R05389, EC 5.3.2.6). Catalysed by 4-oxalocrotonate tautomerase: EBAPG3_009215.
* 4-Methylbenzyl alcohol => p-Tolualdehyde. 4-Methylbenzyl alcohol + NAD+ <=> p-Tolualdehyde + NADH + H+ (R05282, EC 1.1.1.90). Catalysed by aryl-alcohol dehydrogenase: EBAPG3_008565.
* 2-Methylbenzyl alcohol => 2-Methylbenzaldehyde. 2-Methylbenzyl alcohol + NAD+ <=> 2-Methylbenzaldehyde + NADH + H+ (R05348, EC 1.1.1.90). Catalysed by aryl-alcohol dehydrogenase: EBAPG3_008565.
* 3-Methylbenzyl alcohol => 3-Methylbenzaldehyde. 3-Methylbenzyl alcohol + NAD+ <=> 3-Methylbenzaldehyde + NADH + H+ (R05347, EC 1.1.1.90). Catalysed by aryl-alcohol dehydrogenase: EBAPG3_008565.
* Benzyl alcohol => Benzaldehyde. Benzyl alcohol + NAD+ <=> Benzaldehyde + NADH + H+ (R01763, EC 1.1.1.90). Catalysed by aryl-alcohol dehydrogenase: EBAPG3_008565.
* 3,4-Dihydroxybenzoate => 3-Carboxy-cis,cis-muconate. 3,4-Dihydroxybenzoate + Oxygen <=> 3-Carboxy-cis,cis-muconate (R01631, EC 1.13.11.3). Catalysed by protocatechuate 3,4-dioxygenase, beta subunit: EBAPG3_008570.
* Phenol => 4-Hydroxybenzoate. 4-Hydroxybenzoate <=> Phenol + CO2 (R01238, EC 4.1.1.61). Catalysed by flavin prenyltransferase: EBAPG3_002270.
* 1-Hydroxymethylnaphthalene => 1-Naphthaldehyde. 1-Hydroxymethylnaphthalene + NAD+ <=> 1-Naphthaldehyde + NADH + H+ (R06917, EC 1.1.1.1). Catalysed by S-(hydroxymethyl)glutathione dehydrogenase / alcohol dehydrogenase: EBAPG3_014565; alcohol dehydrogenase, propanol-preferring: EBAPG3_007040.
* (2-Naphthyl)methanol => 2-Naphthaldehyde. (2-Naphthyl)methanol + NAD+ <=> 2-Naphthaldehyde + NADH + H+ (R06927, EC 1.1.1.1). Catalysed by S-(hydroxymethyl)glutathione dehydrogenase / alcohol dehydrogenase: EBAPG3_014565; alcohol dehydrogenase, propanol-preferring: EBAPG3_007040.
